# Cardiolipin Biosynthesis CL(20:4(5Z,8Z,11Z,14Z)/14:0/18:2(9Z,12Z)/20:3(11Z,14Z,17Z)) (SMP0229237)

Organism: Homo sapiens
Category: Metabolite Pathway / Metabolic

## Description
Cardiolipin (CL) is an important component of the inner mitochondrial membrane where it constitutes about 20% of the total lipid composition. It is essential for the optimal function of numerous enzymes that are involved in mitochondrial energy metabolism (Wikipedia). Cardiolipin biosynthesis occurs mainly in the mitochondria, but there also exists an alternative synthesis route for CDP-diacylglycerol that takes place in the endoplasmic reticulum. This second route may supplement this pathway. All membrane-localized enzymes are coloured dark green in the image. First, dihydroxyacetone phosphate (or glycerone phosphate) from glycolysis is used by the cytosolic enzyme glycerol-3-phosphate dehydrogenase [NAD(+)] to synthesize sn-glycerol 3-phosphate. Second, the mitochondrial outer membrane enzyme glycerol-3-phosphate acyltransferase esterifies an acyl-group to the sn-1 position of sn-glycerol 3-phosphate to form 1-acyl-sn-glycerol 3-phosphate (lysophosphatidic acid or LPA). Third, the enzyme 1-acyl-sn-glycerol-3-phosphate acyltransferase converts LPA into phosphatidic acid (PA or 1,2-diacyl-sn-glycerol 3-phosphate) by esterifying an acyl-group to the sn-2 position of the glycerol backbone. PA is then transferred to the inner mitochondrial membrane to continue cardiolipin synthesis. Fourth, magnesium-dependent phosphatidate cytidylyltransferase catalyzes the conversion of PA into CDP-diacylglycerol. Fifth, CDP-diacylglycerol--glycerol-3-phosphate 3-phosphatidyltransferase synthesizes phosphatidylglycerophosphate (PGP). Sixth, phosphatidylglycerophosphatase and protein-tyrosine phosphatase dephosphorylates PGP to form phosphatidylglycerol (PG). Last, cardiolipin synthase catalyzes the synthesis of cardiolipin by transferring a phosphatidyl group from a second CDP-diacylglycerol to PG. It requires a divalent metal cation cofactor.

## Reactions among these elements
1. Dihydroxyacetone phosphate + NADH => Glycerol 3-phosphate + NAD; catalyst: Glycerol-3-phosphate dehydrogenase [NAD(+)], cytoplasmic (GPD1)
2. Arachidonyl-CoA + Glycerol 3-phosphate => Coenzyme A + LysoPA(20:4(5Z,8Z,11Z,14Z)/0:0); catalyst: Glycerol-3-phosphate acyltransferase (GPAM)

## Proteins
Glycerol-3-phosphate dehydrogenase [NAD(+)], cytoplasmic (GPD1, P21695); 1-Acyl-sn-glycerol-3-phosphate acyltransferase epsilon (AGPAT5, Q9NUQ2); Phosphatidate cytidylyltransferase 2 (CDS2, O95674); CDP-diacylglycerol--glycerol-3-phosphate 3-phosphatidyltransferase, mitochondrial (PGS1, Q32NB8); Phosphatidylglycerophosphatase and protein-tyrosine phosphatase 1 (PTPMT1, Q8WUK0); Cardiolipin synthase (CRLS1, Q9UJA2); Glycerol-3-phosphate acyltransferase

## Genes in the diagram
GPAM

## Metabolites
Arachidonyl-CoA; Coenzyme A; Cytidine monophosphate; Cytidine triphosphate; Dihydroxyacetone phosphate; Glycerol 3-phosphate; Hydrogen Ion; LysoPA(20:4(5Z,8Z,11Z,14Z)/0:0); NAD; NADH; PA(20:4(5Z,8Z,11Z,14Z)/14:0); PG(16:0/16:0); Phosphate; Pyrophosphate; Tetradecanoyl-CoA ; Water

## References
PMID 16678169, PMID 21173190, PMID 22409430, PMID 16460752, PMID 24549054, PMID 7772607, PMID 14702039, PMID 17974005